One subsystem of SRR22360833_bin.12 (ParkinsonLab/Chicken_microbiome), a genome-scale metabolic model of an organism or community that the file does not name: 5 reactions and 1 gene.

reaction | equation | compartment | EC | gene rule | PMID
D-glucose-6-phosphate aldose-ketose-isomerase | D-glucose-6-phosphate <-> D-fructose-6-phosphate | cytosol | 5.3.1.9 | k141_96430_11831_10689 | -
beta-D-Glucose 6-phosphate ketol-isomerase | beta-D-Glucose 6-phosphate <-> D-fructose-6-phosphate | cytosol | 5.3.1.9 | k141_96430_11831_10689 | -
alpha-D-Glucose 6-phosphate ketol-isomerase | D-glucose-6-phosphate <-> beta-D-Glucose 6-phosphate | cytosol | 5.3.1.9 | k141_96430_11831_10689 | -
ATP:D-tagatose-6-phosphate 1-phosphotransferase | ATP + D-Tagatose 6-phosphate -> H+ + ADP + D-Tagatose 1,6-biphosphate | cytosol | 2.7.1.56 | - | -
alpha-D-Glucose 6-phosphate ketol-isomerase | 6-O-phosphonato-alpha-D-glucopyranose <-> 6-O-phosphonato-beta-D-fructofuranose | cytosol | 5.3.1.9 | k141_96430_11831_10689 | -

Subsystem: 1,3-propanediol biosynthesis (engineered)